One subsystem of Results_151012_ethanol_0.25_iMM904_NADcorrected_1127_FTHFLm_g_m_n_c (tlawrence3/Tasmanian-Devil), a genome-scale metabolic model of Saccharomyces cerevisiae S288C: 6 reactions.
The model file names no subsystems; reactions are grouped by the subsystem or pathway that their identifiers have in BiGG, VMH, KEGG or MetaCyc, so a group may be only a fragment of its pathway.

reaction | equation | compartment | EC | gene rule | PMID
6 phospho D glucono 1 5 lactone endoplasmic reticular transport via diffusion | 6 phospho D glucono 1 5 lactone [cytosol] <-> 6 phospho D glucono 1 5 lactone [endoplasmic reticulum] | several | - | - | -
Dolichol phosphate endoplasmic reticular transport via proton symport | Dolichol_phosphate [cytosol] <-> Dolichol_phosphate [endoplasmic reticulum] | several | - | - | -
Ergosterol endoplasmic reticular transport | Ergosterol [endoplasmic reticulum] <-> Ergosterol [cytosol] | several | - | - | -
Ergosta 5 6 22 24  28  tetraen 3beta ol endoplamic reticular transport | Ergosta 5 7 22 24 28 tetraen 3beta ol [cytosol] <-> Ergosta 5 7 22 24 28 tetraen 3beta ol [endoplasmic reticulum] | several | - | - | -
Glucose 6 phosphate endoplasmic reticular transport via diffusion | D Glucose 6 phosphate [cytosol] <-> D Glucose 6 phosphate [endoplasmic reticulum] | several | - | - | -
Mannan endoplasmic reticulum transport via diffusion | Mannan [cytosol] <-> Mannan [endoplasmic reticulum] | several | - | - | -

Subsystem: Transport, Endoplasmic Reticular